# Glutathione metabolism - Helicobacter pylori PeCan18
KEGG pathway hca00480
Organism: Helicobacter pylori PeCan18 (Prokaryotes > Bacteria > Campylobacterota > Helicobacter)
The steps and any description are KEGG's general ones. This genome's genes are matched to them by orthology.
Class: Metabolism > Metabolism of other amino acids

Reactions:
  Glutathione => Cys-Gly + L-Glutamate. Glutathione + H2O <=> Cys-Gly + L-Glutamate (R00494, EC 3.4.19.13). Catalysed by gamma-glutamyltranspeptidase / glutathione hydrolase: HPPC18_05555.
  Cys-Gly => Glycine + L-Cysteine. Cys-Gly + H2O <=> L-Cysteine + Glycine (R00899, EC 3.4.11.1). Catalysed by leucyl aminopeptidase: HPPC18_02735.
  Glutathione + L-Amino acid => (5-L-Glutamyl)-L-amino acid + Cys-Gly. Glutathione + L-Amino acid <=> Cys-Gly + (5-L-Glutamyl)-L-amino acid (R01262, EC 2.3.2.2). Catalysed by gamma-glutamyltranspeptidase / glutathione hydrolase: HPPC18_05555.
  R-S-Glutathione => R-S-Cysteinylglycine + L-Glutamate. R-S-Glutathione + H2O <=> R-S-Cysteinylglycine + L-Glutamate (R03916, EC 2.3.2.2). Catalysed by gamma-glutamyltranspeptidase / glutathione hydrolase: HPPC18_05555.
  R-S-Cysteinylglycine => S-Substituted L-cysteine + Glycine. R-S-Cysteinylglycine + H2O <=> S-Substituted L-cysteine + Glycine (R04951, EC 3.4.11.1). Catalysed by leucyl aminopeptidase: HPPC18_02735.
  NADP+ => NADPH. Isocitrate + NADP+ <=> 2-Oxoglutarate + CO2 + NADPH + H+ (R00267, EC 1.1.1.42). Catalysed by isocitrate dehydrogenase: HPPC18_00120.
  NADP+ => NADPH. beta-D-Glucose 6-phosphate + NADP+ <=> D-Glucono-1,5-lactone 6-phosphate + NADPH + H+ (R02736, EC 1.1.1.363, 1.1.1.49). Catalysed by glucose-6-phosphate 1-dehydrogenase: HPPC18_05455.
  Putrescine => Spermidine. S-Adenosylmethioninamine + Putrescine <=> 5'-Methylthioadenosine + Spermidine (R01920, EC 2.5.1.16). Catalysed by spermidine synthase: speE (HPPC18_04110).
  Cadaverine => Aminopropylcadaverine. S-Adenosylmethioninamine + Cadaverine <=> 5'-Methylthioadenosine + Aminopropylcadaverine (R08359, EC 2.5.1.16). Catalysed by spermidine synthase: speE.
